Model Exported from COBRA Toolbox (emilpaulitz/PCM): MetaCyc:mevalonate pathway I (eukaryotes and bacteria)
Organism: an organism or community that the file does not name
5 reactions and 2 genes.

1. acetyl-CoA:acetoacetyl-CoA C-acetyltransferase (thioester-hydrolysing, carboxymethyl-forming) (R01978)
   H2O, water + [FA0705] CoA 2:0 [Acetyl coenzyme A] + Acetoacetyl-CoA -> (S)-3-Hydroxy-3-methylglutaryl-CoA + CoA  (chloroplast)
   Note: Evidence and GPR from Uniprot or BRENDA

2. isopentenyl-diphosphate Delta3-Delta2-isomerase (R01123_EXP_1), EC 5.3.3.2
   [PR0101] Isopentenyl_diphosphate -> Dimethylallyl_diphosphate  (chloroplast)
   Genes: ATBla_1_3G11860

3. isopentenyl-diphosphate Delta3-Delta2-isomerase (reversible) (R01123_REV_EXP_1), EC 5.3.3.2
   Dimethylallyl_diphosphate -> [PR0101] Isopentenyl_diphosphate  (chloroplast)
   Genes: ATBla_1_3G11860

4. isopentenyl-diphosphate Delta3-Delta2-isomerase (R01123_EXP_2), EC 5.3.3.2
   [PR0101] Isopentenyl_diphosphate -> Dimethylallyl_diphosphate  (chloroplast)
   Genes: ATBla_1_5G24240

5. isopentenyl-diphosphate Delta3-Delta2-isomerase (reversible) (R01123_REV_EXP_2), EC 5.3.3.2
   Dimethylallyl_diphosphate -> [PR0101] Isopentenyl_diphosphate  (chloroplast)
   Genes: ATBla_1_5G24240

Genes: ATBla_1_3G11860, ATBla_1_5G24240